Transport in Homo sapiens (part 97 of 102)
Subsystem of EC_HMR_wBiomass (SysBioChalmers/EnzymeConstrained_humanModels), a genome-scale metabolic model of Homo sapiens. It holds 22879 reactions.
The model file names no subsystems; reactions are grouped by the subsystem or pathway that their identifiers have in BiGG, VMH, KEGG or MetaCyc, so a group may be only a fragment of its pathway.

21771. (reversible) (No4) (HMR_2085_REVNo4)
   2.02758e-07 prot_Q99735 [peroxisome] + pmet_HMR_2085_REV [endoplasmic reticulum] → 4-hydroxyestrone-2-S-glutathione [endoplasmic reticulum]

21772. (reversible) (No5) (HMR_2085_REVNo5)
   2.02758e-07 prot_P0CG30 [peroxisome] + pmet_HMR_2085_REV [endoplasmic reticulum] → 4-hydroxyestrone-2-S-glutathione [endoplasmic reticulum]

21773. (reversible) (No6) (HMR_2085_REVNo6)
   2.02758e-07 prot_O43708 [peroxisome] + pmet_HMR_2085_REV [endoplasmic reticulum] → 4-hydroxyestrone-2-S-glutathione [endoplasmic reticulum]

21774. (reversible) (No7) (HMR_2085_REVNo7)
   2.02758e-07 prot_P09488 [peroxisome] + pmet_HMR_2085_REV [endoplasmic reticulum] → 4-hydroxyestrone-2-S-glutathione [endoplasmic reticulum]

21775. (reversible) (No8) (HMR_2085_REVNo8)
   2.02758e-07 prot_P46439 [peroxisome] + pmet_HMR_2085_REV [endoplasmic reticulum] → 4-hydroxyestrone-2-S-glutathione [endoplasmic reticulum]

21776. (reversible) (No9) (HMR_2085_REVNo9)
   2.02758e-07 prot_P21266 [peroxisome] + pmet_HMR_2085_REV [endoplasmic reticulum] → 4-hydroxyestrone-2-S-glutathione [endoplasmic reticulum]

21777. (reversible) (No10) (HMR_2085_REVNo10)
   2.02758e-07 prot_O14880 [peroxisome] + pmet_HMR_2085_REV [endoplasmic reticulum] → 4-hydroxyestrone-2-S-glutathione [endoplasmic reticulum]

21778. (reversible) (No11) (HMR_2085_REVNo11)
   0.000479837 prot_P78417 [peroxisome] + pmet_HMR_2085_REV [endoplasmic reticulum] → 4-hydroxyestrone-2-S-glutathione [endoplasmic reticulum]

21779. (reversible) (No12) (HMR_2085_REVNo12)
   2.02758e-07 prot_O60760 [peroxisome] + pmet_HMR_2085_REV [endoplasmic reticulum] → 4-hydroxyestrone-2-S-glutathione [endoplasmic reticulum]

21780. (reversible) (No13) (HMR_2085_REVNo13)
   2.02758e-07 prot_Q03013 [peroxisome] + pmet_HMR_2085_REV [endoplasmic reticulum] → 4-hydroxyestrone-2-S-glutathione [endoplasmic reticulum]

21781. (reversible) (No14) (HMR_2085_REVNo14)
   2.02758e-07 prot_O15217 [peroxisome] + pmet_HMR_2085_REV [endoplasmic reticulum] → 4-hydroxyestrone-2-S-glutathione [endoplasmic reticulum]

21782. (reversible) (No15) (HMR_2085_REVNo15)
   2.02758e-07 prot_Q16772 [peroxisome] + pmet_HMR_2085_REV [endoplasmic reticulum] → 4-hydroxyestrone-2-S-glutathione [endoplasmic reticulum]

21783. (reversible) (No16) (HMR_2085_REVNo16)
   2.02758e-07 prot_Q7RTV2 [peroxisome] + pmet_HMR_2085_REV [endoplasmic reticulum] → 4-hydroxyestrone-2-S-glutathione [endoplasmic reticulum]

21784. (reversible) (No17) (HMR_2085_REVNo17)
   2.02758e-07 prot_Q9Y2Q3 [peroxisome] + pmet_HMR_2085_REV [endoplasmic reticulum] → 4-hydroxyestrone-2-S-glutathione [endoplasmic reticulum]

21785. (reversible) (No18) (HMR_2085_REVNo18)
   2.02758e-07 prot_P28161 [peroxisome] + pmet_HMR_2085_REV [endoplasmic reticulum] → 4-hydroxyestrone-2-S-glutathione [endoplasmic reticulum]

21786. (reversible) (No19) (HMR_2085_REVNo19)
   2.02758e-07 prot_P08263 [peroxisome] + pmet_HMR_2085_REV [endoplasmic reticulum] → 4-hydroxyestrone-2-S-glutathione [endoplasmic reticulum]

21787. (reversible) (No20) (HMR_2085_REVNo20)
   2.02758e-07 prot_P09210 [peroxisome] + pmet_HMR_2085_REV [endoplasmic reticulum] → 4-hydroxyestrone-2-S-glutathione [endoplasmic reticulum]

21788. (reversible) (No1) (HMR_2088_REVNo1)
   8.68056e-07 prot_P05164 [peroxisome] + pmet_HMR_2088_REV [cytosol] → 17beta-estradiol-3,4-semiquinone [cytosol] + 2 H2O [cytosol]

21789. (reversible) (No2) (HMR_2088_REVNo2)
   8.02826e-06 prot_P07202 [peroxisome] + pmet_HMR_2088_REV [cytosol] → 17beta-estradiol-3,4-semiquinone [cytosol] + 2 H2O [cytosol]

21790. (reversible) (No3) (HMR_2088_REVNo3)
   7.03235e-07 prot_P30041 [peroxisome] + pmet_HMR_2088_REV [cytosol] → 17beta-estradiol-3,4-semiquinone [cytosol] + 2 H2O [cytosol]

21791. (reversible) (No4) (HMR_2088_REVNo4)
   4.53145e-05 prot_P22079 [peroxisome] + pmet_HMR_2088_REV [cytosol] → 17beta-estradiol-3,4-semiquinone [cytosol] + 2 H2O [cytosol]

21792. (reversible) (No5) (HMR_2088_REVNo5)
   4.53145e-05 prot_P11678 [peroxisome] + pmet_HMR_2088_REV [cytosol] → 17beta-estradiol-3,4-semiquinone [cytosol] + 2 H2O [cytosol]

21793. (reversible) (No1) (HMR_2089_REVNo1)
   8.68056e-07 prot_P05164 [peroxisome] + pmet_HMR_2089_REV [lysosome] → 17beta-estradiol-3,4-semiquinone [lysosome] + 2 H2O [lysosome]

21794. (reversible) (No2) (HMR_2089_REVNo2)
   8.02826e-06 prot_P07202 [peroxisome] + pmet_HMR_2089_REV [lysosome] → 17beta-estradiol-3,4-semiquinone [lysosome] + 2 H2O [lysosome]

21795. (reversible) (No3) (HMR_2089_REVNo3)
   7.03235e-07 prot_P30041 [peroxisome] + pmet_HMR_2089_REV [lysosome] → 17beta-estradiol-3,4-semiquinone [lysosome] + 2 H2O [lysosome]

21796. (reversible) (No4) (HMR_2089_REVNo4)
   4.53145e-05 prot_P22079 [peroxisome] + pmet_HMR_2089_REV [lysosome] → 17beta-estradiol-3,4-semiquinone [lysosome] + 2 H2O [lysosome]

21797. (reversible) (No5) (HMR_2089_REVNo5)
   4.53145e-05 prot_P11678 [peroxisome] + pmet_HMR_2089_REV [lysosome] → 17beta-estradiol-3,4-semiquinone [lysosome] + 2 H2O [lysosome]

21798. (reversible) (No1) (HMR_2095_REVNo1)
   2.89352e-08 prot_P10620 [peroxisome] + pmet_HMR_2095_REV [cytosol] → 17beta-estradiol-3,4-quinone [cytosol] + GSH [cytosol]

21799. (reversible) (No2) (HMR_2095_REVNo2)
   0.000479837 prot_Q9H4Y5 [peroxisome] + pmet_HMR_2095_REV [cytosol] → 17beta-estradiol-3,4-quinone [cytosol] + GSH [cytosol]

21800. (reversible) (No3) (HMR_2095_REVNo3)
   2.89352e-08 prot_P09211 [peroxisome] + pmet_HMR_2095_REV [cytosol] → 17beta-estradiol-3,4-quinone [cytosol] + GSH [cytosol]

21801. (reversible) (No4) (HMR_2095_REVNo4)
   2.89352e-08 prot_Q99735 [peroxisome] + pmet_HMR_2095_REV [cytosol] → 17beta-estradiol-3,4-quinone [cytosol] + GSH [cytosol]

21802. (reversible) (No5) (HMR_2095_REVNo5)
   2.89352e-08 prot_P0CG30 [peroxisome] + pmet_HMR_2095_REV [cytosol] → 17beta-estradiol-3,4-quinone [cytosol] + GSH [cytosol]

21803. (reversible) (No6) (HMR_2095_REVNo6)
   2.89352e-08 prot_O43708 [peroxisome] + pmet_HMR_2095_REV [cytosol] → 17beta-estradiol-3,4-quinone [cytosol] + GSH [cytosol]

21804. (reversible) (No7) (HMR_2095_REVNo7)
   2.89352e-08 prot_P09488 [peroxisome] + pmet_HMR_2095_REV [cytosol] → 17beta-estradiol-3,4-quinone [cytosol] + GSH [cytosol]

21805. (reversible) (No8) (HMR_2095_REVNo8)
   2.89352e-08 prot_P46439 [peroxisome] + pmet_HMR_2095_REV [cytosol] → 17beta-estradiol-3,4-quinone [cytosol] + GSH [cytosol]

21806. (reversible) (No9) (HMR_2095_REVNo9)
   2.89352e-08 prot_P21266 [peroxisome] + pmet_HMR_2095_REV [cytosol] → 17beta-estradiol-3,4-quinone [cytosol] + GSH [cytosol]

21807. (reversible) (No10) (HMR_2095_REVNo10)
   2.89352e-08 prot_O14880 [peroxisome] + pmet_HMR_2095_REV [cytosol] → 17beta-estradiol-3,4-quinone [cytosol] + GSH [cytosol]

21808. (reversible) (No11) (HMR_2095_REVNo11)
   0.000479837 prot_P78417 [peroxisome] + pmet_HMR_2095_REV [cytosol] → 17beta-estradiol-3,4-quinone [cytosol] + GSH [cytosol]

21809. (reversible) (No12) (HMR_2095_REVNo12)
   2.89352e-08 prot_O60760 [peroxisome] + pmet_HMR_2095_REV [cytosol] → 17beta-estradiol-3,4-quinone [cytosol] + GSH [cytosol]

21810. (reversible) (No13) (HMR_2095_REVNo13)
   2.89352e-08 prot_Q03013 [peroxisome] + pmet_HMR_2095_REV [cytosol] → 17beta-estradiol-3,4-quinone [cytosol] + GSH [cytosol]

21811. (reversible) (No14) (HMR_2095_REVNo14)
   2.89352e-08 prot_O15217 [peroxisome] + pmet_HMR_2095_REV [cytosol] → 17beta-estradiol-3,4-quinone [cytosol] + GSH [cytosol]

21812. (reversible) (No15) (HMR_2095_REVNo15)
   2.89352e-08 prot_Q16772 [peroxisome] + pmet_HMR_2095_REV [cytosol] → 17beta-estradiol-3,4-quinone [cytosol] + GSH [cytosol]

21813. (reversible) (No16) (HMR_2095_REVNo16)
   2.89352e-08 prot_Q7RTV2 [peroxisome] + pmet_HMR_2095_REV [cytosol] → 17beta-estradiol-3,4-quinone [cytosol] + GSH [cytosol]

21814. (reversible) (No17) (HMR_2095_REVNo17)
   2.89352e-08 prot_Q9Y2Q3 [peroxisome] + pmet_HMR_2095_REV [cytosol] → 17beta-estradiol-3,4-quinone [cytosol] + GSH [cytosol]

21815. (reversible) (No18) (HMR_2095_REVNo18)
   2.89352e-08 prot_P28161 [peroxisome] + pmet_HMR_2095_REV [cytosol] → 17beta-estradiol-3,4-quinone [cytosol] + GSH [cytosol]

21816. (reversible) (No19) (HMR_2095_REVNo19)
   2.89352e-08 prot_P08263 [peroxisome] + pmet_HMR_2095_REV [cytosol] → 17beta-estradiol-3,4-quinone [cytosol] + GSH [cytosol]

21817. (reversible) (No20) (HMR_2095_REVNo20)
   2.89352e-08 prot_P09210 [peroxisome] + pmet_HMR_2095_REV [cytosol] → 17beta-estradiol-3,4-quinone [cytosol] + GSH [cytosol]

21818. (reversible) (No1) (HMR_2096_REVNo1)
   2.89352e-08 prot_P10620 [peroxisome] + pmet_HMR_2096_REV [mitochondria] → 17beta-estradiol-3,4-quinone [mitochondria] + GSH [mitochondria]

21819. (reversible) (No2) (HMR_2096_REVNo2)
   0.000479837 prot_Q9H4Y5 [peroxisome] + pmet_HMR_2096_REV [mitochondria] → 17beta-estradiol-3,4-quinone [mitochondria] + GSH [mitochondria]

21820. (reversible) (No3) (HMR_2096_REVNo3)
   2.89352e-08 prot_P09211 [peroxisome] + pmet_HMR_2096_REV [mitochondria] → 17beta-estradiol-3,4-quinone [mitochondria] + GSH [mitochondria]

21821. (reversible) (No4) (HMR_2096_REVNo4)
   2.89352e-08 prot_Q99735 [peroxisome] + pmet_HMR_2096_REV [mitochondria] → 17beta-estradiol-3,4-quinone [mitochondria] + GSH [mitochondria]

21822. (reversible) (No5) (HMR_2096_REVNo5)
   2.89352e-08 prot_P0CG30 [peroxisome] + pmet_HMR_2096_REV [mitochondria] → 17beta-estradiol-3,4-quinone [mitochondria] + GSH [mitochondria]

21823. (reversible) (No6) (HMR_2096_REVNo6)
   2.89352e-08 prot_O43708 [peroxisome] + pmet_HMR_2096_REV [mitochondria] → 17beta-estradiol-3,4-quinone [mitochondria] + GSH [mitochondria]

21824. (reversible) (No7) (HMR_2096_REVNo7)
   2.89352e-08 prot_P09488 [peroxisome] + pmet_HMR_2096_REV [mitochondria] → 17beta-estradiol-3,4-quinone [mitochondria] + GSH [mitochondria]

21825. (reversible) (No8) (HMR_2096_REVNo8)
   2.89352e-08 prot_P46439 [peroxisome] + pmet_HMR_2096_REV [mitochondria] → 17beta-estradiol-3,4-quinone [mitochondria] + GSH [mitochondria]

21826. (reversible) (No9) (HMR_2096_REVNo9)
   2.89352e-08 prot_P21266 [peroxisome] + pmet_HMR_2096_REV [mitochondria] → 17beta-estradiol-3,4-quinone [mitochondria] + GSH [mitochondria]

21827. (reversible) (No10) (HMR_2096_REVNo10)
   2.89352e-08 prot_O14880 [peroxisome] + pmet_HMR_2096_REV [mitochondria] → 17beta-estradiol-3,4-quinone [mitochondria] + GSH [mitochondria]

21828. (reversible) (No11) (HMR_2096_REVNo11)
   0.000479837 prot_P78417 [peroxisome] + pmet_HMR_2096_REV [mitochondria] → 17beta-estradiol-3,4-quinone [mitochondria] + GSH [mitochondria]

21829. (reversible) (No12) (HMR_2096_REVNo12)
   2.89352e-08 prot_O60760 [peroxisome] + pmet_HMR_2096_REV [mitochondria] → 17beta-estradiol-3,4-quinone [mitochondria] + GSH [mitochondria]

21830. (reversible) (No13) (HMR_2096_REVNo13)
   2.89352e-08 prot_Q03013 [peroxisome] + pmet_HMR_2096_REV [mitochondria] → 17beta-estradiol-3,4-quinone [mitochondria] + GSH [mitochondria]

21831. (reversible) (No14) (HMR_2096_REVNo14)
   2.89352e-08 prot_O15217 [peroxisome] + pmet_HMR_2096_REV [mitochondria] → 17beta-estradiol-3,4-quinone [mitochondria] + GSH [mitochondria]

21832. (reversible) (No15) (HMR_2096_REVNo15)
   2.89352e-08 prot_Q16772 [peroxisome] + pmet_HMR_2096_REV [mitochondria] → 17beta-estradiol-3,4-quinone [mitochondria] + GSH [mitochondria]

21833. (reversible) (No16) (HMR_2096_REVNo16)
   2.89352e-08 prot_Q7RTV2 [peroxisome] + pmet_HMR_2096_REV [mitochondria] → 17beta-estradiol-3,4-quinone [mitochondria] + GSH [mitochondria]

21834. (reversible) (No17) (HMR_2096_REVNo17)
   2.89352e-08 prot_Q9Y2Q3 [peroxisome] + pmet_HMR_2096_REV [mitochondria] → 17beta-estradiol-3,4-quinone [mitochondria] + GSH [mitochondria]

21835. (reversible) (No18) (HMR_2096_REVNo18)
   2.89352e-08 prot_P28161 [peroxisome] + pmet_HMR_2096_REV [mitochondria] → 17beta-estradiol-3,4-quinone [mitochondria] + GSH [mitochondria]

21836. (reversible) (No19) (HMR_2096_REVNo19)
   2.89352e-08 prot_P08263 [peroxisome] + pmet_HMR_2096_REV [mitochondria] → 17beta-estradiol-3,4-quinone [mitochondria] + GSH [mitochondria]

21837. (reversible) (No20) (HMR_2096_REVNo20)
   2.89352e-08 prot_P09210 [peroxisome] + pmet_HMR_2096_REV [mitochondria] → 17beta-estradiol-3,4-quinone [mitochondria] + GSH [mitochondria]

21838. (reversible) (No1) (HMR_2097_REVNo1)
   2.89352e-08 prot_P10620 [peroxisome] + pmet_HMR_2097_REV [endoplasmic reticulum] → 17beta-estradiol-3,4-quinone [endoplasmic reticulum] + GSH [endoplasmic reticulum]

21839. (reversible) (No2) (HMR_2097_REVNo2)
   0.000479837 prot_Q9H4Y5 [peroxisome] + pmet_HMR_2097_REV [endoplasmic reticulum] → 17beta-estradiol-3,4-quinone [endoplasmic reticulum] + GSH [endoplasmic reticulum]

21840. (reversible) (No3) (HMR_2097_REVNo3)
   2.89352e-08 prot_P09211 [peroxisome] + pmet_HMR_2097_REV [endoplasmic reticulum] → 17beta-estradiol-3,4-quinone [endoplasmic reticulum] + GSH [endoplasmic reticulum]

21841. (reversible) (No4) (HMR_2097_REVNo4)
   2.89352e-08 prot_Q99735 [peroxisome] + pmet_HMR_2097_REV [endoplasmic reticulum] → 17beta-estradiol-3,4-quinone [endoplasmic reticulum] + GSH [endoplasmic reticulum]

21842. (reversible) (No5) (HMR_2097_REVNo5)
   2.89352e-08 prot_P0CG30 [peroxisome] + pmet_HMR_2097_REV [endoplasmic reticulum] → 17beta-estradiol-3,4-quinone [endoplasmic reticulum] + GSH [endoplasmic reticulum]

21843. (reversible) (No6) (HMR_2097_REVNo6)
   2.89352e-08 prot_O43708 [peroxisome] + pmet_HMR_2097_REV [endoplasmic reticulum] → 17beta-estradiol-3,4-quinone [endoplasmic reticulum] + GSH [endoplasmic reticulum]

21844. (reversible) (No7) (HMR_2097_REVNo7)
   2.89352e-08 prot_P09488 [peroxisome] + pmet_HMR_2097_REV [endoplasmic reticulum] → 17beta-estradiol-3,4-quinone [endoplasmic reticulum] + GSH [endoplasmic reticulum]

21845. (reversible) (No8) (HMR_2097_REVNo8)
   2.89352e-08 prot_P46439 [peroxisome] + pmet_HMR_2097_REV [endoplasmic reticulum] → 17beta-estradiol-3,4-quinone [endoplasmic reticulum] + GSH [endoplasmic reticulum]

21846. (reversible) (No9) (HMR_2097_REVNo9)
   2.89352e-08 prot_P21266 [peroxisome] + pmet_HMR_2097_REV [endoplasmic reticulum] → 17beta-estradiol-3,4-quinone [endoplasmic reticulum] + GSH [endoplasmic reticulum]

21847. (reversible) (No10) (HMR_2097_REVNo10)
   2.89352e-08 prot_O14880 [peroxisome] + pmet_HMR_2097_REV [endoplasmic reticulum] → 17beta-estradiol-3,4-quinone [endoplasmic reticulum] + GSH [endoplasmic reticulum]

21848. (reversible) (No11) (HMR_2097_REVNo11)
   0.000479837 prot_P78417 [peroxisome] + pmet_HMR_2097_REV [endoplasmic reticulum] → 17beta-estradiol-3,4-quinone [endoplasmic reticulum] + GSH [endoplasmic reticulum]

21849. (reversible) (No12) (HMR_2097_REVNo12)
   2.89352e-08 prot_O60760 [peroxisome] + pmet_HMR_2097_REV [endoplasmic reticulum] → 17beta-estradiol-3,4-quinone [endoplasmic reticulum] + GSH [endoplasmic reticulum]

21850. (reversible) (No13) (HMR_2097_REVNo13)
   2.89352e-08 prot_Q03013 [peroxisome] + pmet_HMR_2097_REV [endoplasmic reticulum] → 17beta-estradiol-3,4-quinone [endoplasmic reticulum] + GSH [endoplasmic reticulum]

21851. (reversible) (No14) (HMR_2097_REVNo14)
   2.89352e-08 prot_O15217 [peroxisome] + pmet_HMR_2097_REV [endoplasmic reticulum] → 17beta-estradiol-3,4-quinone [endoplasmic reticulum] + GSH [endoplasmic reticulum]

21852. (reversible) (No15) (HMR_2097_REVNo15)
   2.89352e-08 prot_Q16772 [peroxisome] + pmet_HMR_2097_REV [endoplasmic reticulum] → 17beta-estradiol-3,4-quinone [endoplasmic reticulum] + GSH [endoplasmic reticulum]

21853. (reversible) (No16) (HMR_2097_REVNo16)
   2.89352e-08 prot_Q7RTV2 [peroxisome] + pmet_HMR_2097_REV [endoplasmic reticulum] → 17beta-estradiol-3,4-quinone [endoplasmic reticulum] + GSH [endoplasmic reticulum]

21854. (reversible) (No17) (HMR_2097_REVNo17)
   2.89352e-08 prot_Q9Y2Q3 [peroxisome] + pmet_HMR_2097_REV [endoplasmic reticulum] → 17beta-estradiol-3,4-quinone [endoplasmic reticulum] + GSH [endoplasmic reticulum]

21855. (reversible) (No18) (HMR_2097_REVNo18)
   2.89352e-08 prot_P28161 [peroxisome] + pmet_HMR_2097_REV [endoplasmic reticulum] → 17beta-estradiol-3,4-quinone [endoplasmic reticulum] + GSH [endoplasmic reticulum]

21856. (reversible) (No19) (HMR_2097_REVNo19)
   2.89352e-08 prot_P08263 [peroxisome] + pmet_HMR_2097_REV [endoplasmic reticulum] → 17beta-estradiol-3,4-quinone [endoplasmic reticulum] + GSH [endoplasmic reticulum]

21857. (reversible) (No20) (HMR_2097_REVNo20)
   2.89352e-08 prot_P09210 [peroxisome] + pmet_HMR_2097_REV [endoplasmic reticulum] → 17beta-estradiol-3,4-quinone [endoplasmic reticulum] + GSH [endoplasmic reticulum]

21858. (reversible) (No1) (HMR_2099_REVNo1)
   8.68056e-07 prot_P05164 [peroxisome] + pmet_HMR_2099_REV [cytosol] → 17beta-estradiol-2,3-semiquinone [cytosol] + 2 H+ [cytosol] + H2O [cytosol]

21859. (reversible) (No2) (HMR_2099_REVNo2)
   8.02826e-06 prot_P07202 [peroxisome] + pmet_HMR_2099_REV [cytosol] → 17beta-estradiol-2,3-semiquinone [cytosol] + 2 H+ [cytosol] + H2O [cytosol]

21860. (reversible) (No3) (HMR_2099_REVNo3)
   7.03235e-07 prot_P30041 [peroxisome] + pmet_HMR_2099_REV [cytosol] → 17beta-estradiol-2,3-semiquinone [cytosol] + 2 H+ [cytosol] + H2O [cytosol]

21861. (reversible) (No4) (HMR_2099_REVNo4)
   4.53145e-05 prot_P22079 [peroxisome] + pmet_HMR_2099_REV [cytosol] → 17beta-estradiol-2,3-semiquinone [cytosol] + 2 H+ [cytosol] + H2O [cytosol]

21862. (reversible) (No5) (HMR_2099_REVNo5)
   4.53145e-05 prot_P11678 [peroxisome] + pmet_HMR_2099_REV [cytosol] → 17beta-estradiol-2,3-semiquinone [cytosol] + 2 H+ [cytosol] + H2O [cytosol]

21863. (reversible) (No1) (HMR_2100_REVNo1)
   8.68056e-07 prot_P05164 [peroxisome] + pmet_HMR_2100_REV [lysosome] → 17beta-estradiol-2,3-semiquinone [lysosome] + 2 H+ [lysosome] + H2O [lysosome]

21864. (reversible) (No2) (HMR_2100_REVNo2)
   8.02826e-06 prot_P07202 [peroxisome] + pmet_HMR_2100_REV [lysosome] → 17beta-estradiol-2,3-semiquinone [lysosome] + 2 H+ [lysosome] + H2O [lysosome]

21865. (reversible) (No3) (HMR_2100_REVNo3)
   7.03235e-07 prot_P30041 [peroxisome] + pmet_HMR_2100_REV [lysosome] → 17beta-estradiol-2,3-semiquinone [lysosome] + 2 H+ [lysosome] + H2O [lysosome]

21866. (reversible) (No4) (HMR_2100_REVNo4)
   4.53145e-05 prot_P22079 [peroxisome] + pmet_HMR_2100_REV [lysosome] → 17beta-estradiol-2,3-semiquinone [lysosome] + 2 H+ [lysosome] + H2O [lysosome]

21867. (reversible) (No5) (HMR_2100_REVNo5)
   4.53145e-05 prot_P11678 [peroxisome] + pmet_HMR_2100_REV [lysosome] → 17beta-estradiol-2,3-semiquinone [lysosome] + 2 H+ [lysosome] + H2O [lysosome]

21868. (reversible) (No1) (HMR_2106_REVNo1)
   2.89352e-08 prot_P10620 [peroxisome] + pmet_HMR_2106_REV [cytosol] → 17beta-estradiol-2,3-quinone [cytosol] + GSH [cytosol]

21869. (reversible) (No2) (HMR_2106_REVNo2)
   0.000479837 prot_Q9H4Y5 [peroxisome] + pmet_HMR_2106_REV [cytosol] → 17beta-estradiol-2,3-quinone [cytosol] + GSH [cytosol]

21870. (reversible) (No3) (HMR_2106_REVNo3)
   2.89352e-08 prot_P09211 [peroxisome] + pmet_HMR_2106_REV [cytosol] → 17beta-estradiol-2,3-quinone [cytosol] + GSH [cytosol]

21871. (reversible) (No4) (HMR_2106_REVNo4)
   2.89352e-08 prot_Q99735 [peroxisome] + pmet_HMR_2106_REV [cytosol] → 17beta-estradiol-2,3-quinone [cytosol] + GSH [cytosol]

21872. (reversible) (No5) (HMR_2106_REVNo5)
   2.89352e-08 prot_P0CG30 [peroxisome] + pmet_HMR_2106_REV [cytosol] → 17beta-estradiol-2,3-quinone [cytosol] + GSH [cytosol]

21873. (reversible) (No6) (HMR_2106_REVNo6)
   2.89352e-08 prot_O43708 [peroxisome] + pmet_HMR_2106_REV [cytosol] → 17beta-estradiol-2,3-quinone [cytosol] + GSH [cytosol]

21874. (reversible) (No7) (HMR_2106_REVNo7)
   2.89352e-08 prot_P09488 [peroxisome] + pmet_HMR_2106_REV [cytosol] → 17beta-estradiol-2,3-quinone [cytosol] + GSH [cytosol]

21875. (reversible) (No8) (HMR_2106_REVNo8)
   2.89352e-08 prot_P46439 [peroxisome] + pmet_HMR_2106_REV [cytosol] → 17beta-estradiol-2,3-quinone [cytosol] + GSH [cytosol]

21876. (reversible) (No9) (HMR_2106_REVNo9)
   2.89352e-08 prot_P21266 [peroxisome] + pmet_HMR_2106_REV [cytosol] → 17beta-estradiol-2,3-quinone [cytosol] + GSH [cytosol]

21877. (reversible) (No10) (HMR_2106_REVNo10)
   2.89352e-08 prot_O14880 [peroxisome] + pmet_HMR_2106_REV [cytosol] → 17beta-estradiol-2,3-quinone [cytosol] + GSH [cytosol]

21878. (reversible) (No11) (HMR_2106_REVNo11)
   0.000479837 prot_P78417 [peroxisome] + pmet_HMR_2106_REV [cytosol] → 17beta-estradiol-2,3-quinone [cytosol] + GSH [cytosol]

21879. (reversible) (No12) (HMR_2106_REVNo12)
   2.89352e-08 prot_O60760 [peroxisome] + pmet_HMR_2106_REV [cytosol] → 17beta-estradiol-2,3-quinone [cytosol] + GSH [cytosol]

21880. (reversible) (No13) (HMR_2106_REVNo13)
   2.89352e-08 prot_Q03013 [peroxisome] + pmet_HMR_2106_REV [cytosol] → 17beta-estradiol-2,3-quinone [cytosol] + GSH [cytosol]

21881. (reversible) (No14) (HMR_2106_REVNo14)
   2.89352e-08 prot_O15217 [peroxisome] + pmet_HMR_2106_REV [cytosol] → 17beta-estradiol-2,3-quinone [cytosol] + GSH [cytosol]

21882. (reversible) (No15) (HMR_2106_REVNo15)
   2.89352e-08 prot_Q16772 [peroxisome] + pmet_HMR_2106_REV [cytosol] → 17beta-estradiol-2,3-quinone [cytosol] + GSH [cytosol]

21883. (reversible) (No16) (HMR_2106_REVNo16)
   2.89352e-08 prot_Q7RTV2 [peroxisome] + pmet_HMR_2106_REV [cytosol] → 17beta-estradiol-2,3-quinone [cytosol] + GSH [cytosol]

21884. (reversible) (No17) (HMR_2106_REVNo17)
   2.89352e-08 prot_Q9Y2Q3 [peroxisome] + pmet_HMR_2106_REV [cytosol] → 17beta-estradiol-2,3-quinone [cytosol] + GSH [cytosol]

21885. (reversible) (No18) (HMR_2106_REVNo18)
   2.89352e-08 prot_P28161 [peroxisome] + pmet_HMR_2106_REV [cytosol] → 17beta-estradiol-2,3-quinone [cytosol] + GSH [cytosol]

21886. (reversible) (No19) (HMR_2106_REVNo19)
   2.89352e-08 prot_P08263 [peroxisome] + pmet_HMR_2106_REV [cytosol] → 17beta-estradiol-2,3-quinone [cytosol] + GSH [cytosol]

21887. (reversible) (No20) (HMR_2106_REVNo20)
   2.89352e-08 prot_P09210 [peroxisome] + pmet_HMR_2106_REV [cytosol] → 17beta-estradiol-2,3-quinone [cytosol] + GSH [cytosol]

21888. (reversible) (No1) (HMR_2107_REVNo1)
   2.89352e-08 prot_P10620 [peroxisome] + pmet_HMR_2107_REV [mitochondria] → 17beta-estradiol-2,3-quinone [mitochondria] + GSH [mitochondria]

21889. (reversible) (No2) (HMR_2107_REVNo2)
   0.000479837 prot_Q9H4Y5 [peroxisome] + pmet_HMR_2107_REV [mitochondria] → 17beta-estradiol-2,3-quinone [mitochondria] + GSH [mitochondria]

21890. (reversible) (No3) (HMR_2107_REVNo3)
   2.89352e-08 prot_P09211 [peroxisome] + pmet_HMR_2107_REV [mitochondria] → 17beta-estradiol-2,3-quinone [mitochondria] + GSH [mitochondria]

21891. (reversible) (No4) (HMR_2107_REVNo4)
   2.89352e-08 prot_Q99735 [peroxisome] + pmet_HMR_2107_REV [mitochondria] → 17beta-estradiol-2,3-quinone [mitochondria] + GSH [mitochondria]

21892. (reversible) (No5) (HMR_2107_REVNo5)
   2.89352e-08 prot_P0CG30 [peroxisome] + pmet_HMR_2107_REV [mitochondria] → 17beta-estradiol-2,3-quinone [mitochondria] + GSH [mitochondria]

21893. (reversible) (No6) (HMR_2107_REVNo6)
   2.89352e-08 prot_O43708 [peroxisome] + pmet_HMR_2107_REV [mitochondria] → 17beta-estradiol-2,3-quinone [mitochondria] + GSH [mitochondria]

21894. (reversible) (No7) (HMR_2107_REVNo7)
   2.89352e-08 prot_P09488 [peroxisome] + pmet_HMR_2107_REV [mitochondria] → 17beta-estradiol-2,3-quinone [mitochondria] + GSH [mitochondria]

21895. (reversible) (No8) (HMR_2107_REVNo8)
   2.89352e-08 prot_P46439 [peroxisome] + pmet_HMR_2107_REV [mitochondria] → 17beta-estradiol-2,3-quinone [mitochondria] + GSH [mitochondria]

21896. (reversible) (No9) (HMR_2107_REVNo9)
   2.89352e-08 prot_P21266 [peroxisome] + pmet_HMR_2107_REV [mitochondria] → 17beta-estradiol-2,3-quinone [mitochondria] + GSH [mitochondria]

21897. (reversible) (No10) (HMR_2107_REVNo10)
   2.89352e-08 prot_O14880 [peroxisome] + pmet_HMR_2107_REV [mitochondria] → 17beta-estradiol-2,3-quinone [mitochondria] + GSH [mitochondria]

21898. (reversible) (No11) (HMR_2107_REVNo11)
   0.000479837 prot_P78417 [peroxisome] + pmet_HMR_2107_REV [mitochondria] → 17beta-estradiol-2,3-quinone [mitochondria] + GSH [mitochondria]

21899. (reversible) (No12) (HMR_2107_REVNo12)
   2.89352e-08 prot_O60760 [peroxisome] + pmet_HMR_2107_REV [mitochondria] → 17beta-estradiol-2,3-quinone [mitochondria] + GSH [mitochondria]

21900. (reversible) (No13) (HMR_2107_REVNo13)
   2.89352e-08 prot_Q03013 [peroxisome] + pmet_HMR_2107_REV [mitochondria] → 17beta-estradiol-2,3-quinone [mitochondria] + GSH [mitochondria]

21901. (reversible) (No14) (HMR_2107_REVNo14)
   2.89352e-08 prot_O15217 [peroxisome] + pmet_HMR_2107_REV [mitochondria] → 17beta-estradiol-2,3-quinone [mitochondria] + GSH [mitochondria]

21902. (reversible) (No15) (HMR_2107_REVNo15)
   2.89352e-08 prot_Q16772 [peroxisome] + pmet_HMR_2107_REV [mitochondria] → 17beta-estradiol-2,3-quinone [mitochondria] + GSH [mitochondria]

21903. (reversible) (No16) (HMR_2107_REVNo16)
   2.89352e-08 prot_Q7RTV2 [peroxisome] + pmet_HMR_2107_REV [mitochondria] → 17beta-estradiol-2,3-quinone [mitochondria] + GSH [mitochondria]

21904. (reversible) (No17) (HMR_2107_REVNo17)
   2.89352e-08 prot_Q9Y2Q3 [peroxisome] + pmet_HMR_2107_REV [mitochondria] → 17beta-estradiol-2,3-quinone [mitochondria] + GSH [mitochondria]

21905. (reversible) (No18) (HMR_2107_REVNo18)
   2.89352e-08 prot_P28161 [peroxisome] + pmet_HMR_2107_REV [mitochondria] → 17beta-estradiol-2,3-quinone [mitochondria] + GSH [mitochondria]

21906. (reversible) (No19) (HMR_2107_REVNo19)
   2.89352e-08 prot_P08263 [peroxisome] + pmet_HMR_2107_REV [mitochondria] → 17beta-estradiol-2,3-quinone [mitochondria] + GSH [mitochondria]

21907. (reversible) (No20) (HMR_2107_REVNo20)
   2.89352e-08 prot_P09210 [peroxisome] + pmet_HMR_2107_REV [mitochondria] → 17beta-estradiol-2,3-quinone [mitochondria] + GSH [mitochondria]

21908. (reversible) (No1) (HMR_2108_REVNo1)
   2.89352e-08 prot_P10620 [peroxisome] + pmet_HMR_2108_REV [endoplasmic reticulum] → 17beta-estradiol-2,3-quinone [endoplasmic reticulum] + GSH [endoplasmic reticulum]

21909. (reversible) (No2) (HMR_2108_REVNo2)
   0.000479837 prot_Q9H4Y5 [peroxisome] + pmet_HMR_2108_REV [endoplasmic reticulum] → 17beta-estradiol-2,3-quinone [endoplasmic reticulum] + GSH [endoplasmic reticulum]

21910. (reversible) (No3) (HMR_2108_REVNo3)
   2.89352e-08 prot_P09211 [peroxisome] + pmet_HMR_2108_REV [endoplasmic reticulum] → 17beta-estradiol-2,3-quinone [endoplasmic reticulum] + GSH [endoplasmic reticulum]

21911. (reversible) (No4) (HMR_2108_REVNo4)
   2.89352e-08 prot_Q99735 [peroxisome] + pmet_HMR_2108_REV [endoplasmic reticulum] → 17beta-estradiol-2,3-quinone [endoplasmic reticulum] + GSH [endoplasmic reticulum]

21912. (reversible) (No5) (HMR_2108_REVNo5)
   2.89352e-08 prot_P0CG30 [peroxisome] + pmet_HMR_2108_REV [endoplasmic reticulum] → 17beta-estradiol-2,3-quinone [endoplasmic reticulum] + GSH [endoplasmic reticulum]

21913. (reversible) (No6) (HMR_2108_REVNo6)
   2.89352e-08 prot_O43708 [peroxisome] + pmet_HMR_2108_REV [endoplasmic reticulum] → 17beta-estradiol-2,3-quinone [endoplasmic reticulum] + GSH [endoplasmic reticulum]

21914. (reversible) (No7) (HMR_2108_REVNo7)
   2.89352e-08 prot_P09488 [peroxisome] + pmet_HMR_2108_REV [endoplasmic reticulum] → 17beta-estradiol-2,3-quinone [endoplasmic reticulum] + GSH [endoplasmic reticulum]

21915. (reversible) (No8) (HMR_2108_REVNo8)
   2.89352e-08 prot_P46439 [peroxisome] + pmet_HMR_2108_REV [endoplasmic reticulum] → 17beta-estradiol-2,3-quinone [endoplasmic reticulum] + GSH [endoplasmic reticulum]

21916. (reversible) (No9) (HMR_2108_REVNo9)
   2.89352e-08 prot_P21266 [peroxisome] + pmet_HMR_2108_REV [endoplasmic reticulum] → 17beta-estradiol-2,3-quinone [endoplasmic reticulum] + GSH [endoplasmic reticulum]

21917. (reversible) (No10) (HMR_2108_REVNo10)
   2.89352e-08 prot_O14880 [peroxisome] + pmet_HMR_2108_REV [endoplasmic reticulum] → 17beta-estradiol-2,3-quinone [endoplasmic reticulum] + GSH [endoplasmic reticulum]

21918. (reversible) (No11) (HMR_2108_REVNo11)
   0.000479837 prot_P78417 [peroxisome] + pmet_HMR_2108_REV [endoplasmic reticulum] → 17beta-estradiol-2,3-quinone [endoplasmic reticulum] + GSH [endoplasmic reticulum]

21919. (reversible) (No12) (HMR_2108_REVNo12)
   2.89352e-08 prot_O60760 [peroxisome] + pmet_HMR_2108_REV [endoplasmic reticulum] → 17beta-estradiol-2,3-quinone [endoplasmic reticulum] + GSH [endoplasmic reticulum]

21920. (reversible) (No13) (HMR_2108_REVNo13)
   2.89352e-08 prot_Q03013 [peroxisome] + pmet_HMR_2108_REV [endoplasmic reticulum] → 17beta-estradiol-2,3-quinone [endoplasmic reticulum] + GSH [endoplasmic reticulum]

21921. (reversible) (No14) (HMR_2108_REVNo14)
   2.89352e-08 prot_O15217 [peroxisome] + pmet_HMR_2108_REV [endoplasmic reticulum] → 17beta-estradiol-2,3-quinone [endoplasmic reticulum] + GSH [endoplasmic reticulum]

21922. (reversible) (No15) (HMR_2108_REVNo15)
   2.89352e-08 prot_Q16772 [peroxisome] + pmet_HMR_2108_REV [endoplasmic reticulum] → 17beta-estradiol-2,3-quinone [endoplasmic reticulum] + GSH [endoplasmic reticulum]

21923. (reversible) (No16) (HMR_2108_REVNo16)
   2.89352e-08 prot_Q7RTV2 [peroxisome] + pmet_HMR_2108_REV [endoplasmic reticulum] → 17beta-estradiol-2,3-quinone [endoplasmic reticulum] + GSH [endoplasmic reticulum]

21924. (reversible) (No17) (HMR_2108_REVNo17)
   2.89352e-08 prot_Q9Y2Q3 [peroxisome] + pmet_HMR_2108_REV [endoplasmic reticulum] → 17beta-estradiol-2,3-quinone [endoplasmic reticulum] + GSH [endoplasmic reticulum]

21925. (reversible) (No18) (HMR_2108_REVNo18)
   2.89352e-08 prot_P28161 [peroxisome] + pmet_HMR_2108_REV [endoplasmic reticulum] → 17beta-estradiol-2,3-quinone [endoplasmic reticulum] + GSH [endoplasmic reticulum]

21926. (reversible) (No19) (HMR_2108_REVNo19)
   2.89352e-08 prot_P08263 [peroxisome] + pmet_HMR_2108_REV [endoplasmic reticulum] → 17beta-estradiol-2,3-quinone [endoplasmic reticulum] + GSH [endoplasmic reticulum]

21927. (reversible) (No20) (HMR_2108_REVNo20)
   2.89352e-08 prot_P09210 [peroxisome] + pmet_HMR_2108_REV [endoplasmic reticulum] → 17beta-estradiol-2,3-quinone [endoplasmic reticulum] + GSH [endoplasmic reticulum]

21928. (reversible) (No1) (HMR_2110_REVNo1)
   2.89352e-08 prot_P10620 [peroxisome] + pmet_HMR_2110_REV [cytosol] → 17beta-estradiol-2,3-quinone [cytosol] + GSH [cytosol]

21929. (reversible) (No2) (HMR_2110_REVNo2)
   0.000479837 prot_Q9H4Y5 [peroxisome] + pmet_HMR_2110_REV [cytosol] → 17beta-estradiol-2,3-quinone [cytosol] + GSH [cytosol]

21930. (reversible) (No3) (HMR_2110_REVNo3)
   2.89352e-08 prot_P09211 [peroxisome] + pmet_HMR_2110_REV [cytosol] → 17beta-estradiol-2,3-quinone [cytosol] + GSH [cytosol]

21931. (reversible) (No4) (HMR_2110_REVNo4)
   2.89352e-08 prot_Q99735 [peroxisome] + pmet_HMR_2110_REV [cytosol] → 17beta-estradiol-2,3-quinone [cytosol] + GSH [cytosol]

21932. (reversible) (No5) (HMR_2110_REVNo5)
   2.89352e-08 prot_P0CG30 [peroxisome] + pmet_HMR_2110_REV [cytosol] → 17beta-estradiol-2,3-quinone [cytosol] + GSH [cytosol]

21933. (reversible) (No6) (HMR_2110_REVNo6)
   2.89352e-08 prot_O43708 [peroxisome] + pmet_HMR_2110_REV [cytosol] → 17beta-estradiol-2,3-quinone [cytosol] + GSH [cytosol]

21934. (reversible) (No7) (HMR_2110_REVNo7)
   2.89352e-08 prot_P09488 [peroxisome] + pmet_HMR_2110_REV [cytosol] → 17beta-estradiol-2,3-quinone [cytosol] + GSH [cytosol]

21935. (reversible) (No8) (HMR_2110_REVNo8)
   2.89352e-08 prot_P46439 [peroxisome] + pmet_HMR_2110_REV [cytosol] → 17beta-estradiol-2,3-quinone [cytosol] + GSH [cytosol]

21936. (reversible) (No9) (HMR_2110_REVNo9)
   2.89352e-08 prot_P21266 [peroxisome] + pmet_HMR_2110_REV [cytosol] → 17beta-estradiol-2,3-quinone [cytosol] + GSH [cytosol]

21937. (reversible) (No10) (HMR_2110_REVNo10)
   2.89352e-08 prot_O14880 [peroxisome] + pmet_HMR_2110_REV [cytosol] → 17beta-estradiol-2,3-quinone [cytosol] + GSH [cytosol]

21938. (reversible) (No11) (HMR_2110_REVNo11)
   0.000479837 prot_P78417 [peroxisome] + pmet_HMR_2110_REV [cytosol] → 17beta-estradiol-2,3-quinone [cytosol] + GSH [cytosol]

21939. (reversible) (No12) (HMR_2110_REVNo12)
   2.89352e-08 prot_O60760 [peroxisome] + pmet_HMR_2110_REV [cytosol] → 17beta-estradiol-2,3-quinone [cytosol] + GSH [cytosol]

21940. (reversible) (No13) (HMR_2110_REVNo13)
   2.89352e-08 prot_Q03013 [peroxisome] + pmet_HMR_2110_REV [cytosol] → 17beta-estradiol-2,3-quinone [cytosol] + GSH [cytosol]

21941. (reversible) (No14) (HMR_2110_REVNo14)
   2.89352e-08 prot_O15217 [peroxisome] + pmet_HMR_2110_REV [cytosol] → 17beta-estradiol-2,3-quinone [cytosol] + GSH [cytosol]

21942. (reversible) (No15) (HMR_2110_REVNo15)
   2.89352e-08 prot_Q16772 [peroxisome] + pmet_HMR_2110_REV [cytosol] → 17beta-estradiol-2,3-quinone [cytosol] + GSH [cytosol]

21943. (reversible) (No16) (HMR_2110_REVNo16)
   2.89352e-08 prot_Q7RTV2 [peroxisome] + pmet_HMR_2110_REV [cytosol] → 17beta-estradiol-2,3-quinone [cytosol] + GSH [cytosol]

21944. (reversible) (No17) (HMR_2110_REVNo17)
   2.89352e-08 prot_Q9Y2Q3 [peroxisome] + pmet_HMR_2110_REV [cytosol] → 17beta-estradiol-2,3-quinone [cytosol] + GSH [cytosol]

21945. (reversible) (No18) (HMR_2110_REVNo18)
   2.89352e-08 prot_P28161 [peroxisome] + pmet_HMR_2110_REV [cytosol] → 17beta-estradiol-2,3-quinone [cytosol] + GSH [cytosol]

21946. (reversible) (No19) (HMR_2110_REVNo19)
   2.89352e-08 prot_P08263 [peroxisome] + pmet_HMR_2110_REV [cytosol] → 17beta-estradiol-2,3-quinone [cytosol] + GSH [cytosol]

21947. (reversible) (No20) (HMR_2110_REVNo20)
   2.89352e-08 prot_P09210 [peroxisome] + pmet_HMR_2110_REV [cytosol] → 17beta-estradiol-2,3-quinone [cytosol] + GSH [cytosol]

21948. (reversible) (No1) (HMR_2111_REVNo1)
   2.89352e-08 prot_P10620 [peroxisome] + pmet_HMR_2111_REV [mitochondria] → 17beta-estradiol-2,3-quinone [mitochondria] + GSH [mitochondria]

21949. (reversible) (No2) (HMR_2111_REVNo2)
   0.000479837 prot_Q9H4Y5 [peroxisome] + pmet_HMR_2111_REV [mitochondria] → 17beta-estradiol-2,3-quinone [mitochondria] + GSH [mitochondria]

21950. (reversible) (No3) (HMR_2111_REVNo3)
   2.89352e-08 prot_P09211 [peroxisome] + pmet_HMR_2111_REV [mitochondria] → 17beta-estradiol-2,3-quinone [mitochondria] + GSH [mitochondria]

21951. (reversible) (No4) (HMR_2111_REVNo4)
   2.89352e-08 prot_Q99735 [peroxisome] + pmet_HMR_2111_REV [mitochondria] → 17beta-estradiol-2,3-quinone [mitochondria] + GSH [mitochondria]

21952. (reversible) (No5) (HMR_2111_REVNo5)
   2.89352e-08 prot_P0CG30 [peroxisome] + pmet_HMR_2111_REV [mitochondria] → 17beta-estradiol-2,3-quinone [mitochondria] + GSH [mitochondria]

21953. (reversible) (No6) (HMR_2111_REVNo6)
   2.89352e-08 prot_O43708 [peroxisome] + pmet_HMR_2111_REV [mitochondria] → 17beta-estradiol-2,3-quinone [mitochondria] + GSH [mitochondria]

21954. (reversible) (No7) (HMR_2111_REVNo7)
   2.89352e-08 prot_P09488 [peroxisome] + pmet_HMR_2111_REV [mitochondria] → 17beta-estradiol-2,3-quinone [mitochondria] + GSH [mitochondria]

21955. (reversible) (No8) (HMR_2111_REVNo8)
   2.89352e-08 prot_P46439 [peroxisome] + pmet_HMR_2111_REV [mitochondria] → 17beta-estradiol-2,3-quinone [mitochondria] + GSH [mitochondria]

21956. (reversible) (No9) (HMR_2111_REVNo9)
   2.89352e-08 prot_P21266 [peroxisome] + pmet_HMR_2111_REV [mitochondria] → 17beta-estradiol-2,3-quinone [mitochondria] + GSH [mitochondria]

21957. (reversible) (No10) (HMR_2111_REVNo10)
   2.89352e-08 prot_O14880 [peroxisome] + pmet_HMR_2111_REV [mitochondria] → 17beta-estradiol-2,3-quinone [mitochondria] + GSH [mitochondria]

21958. (reversible) (No11) (HMR_2111_REVNo11)
   0.000479837 prot_P78417 [peroxisome] + pmet_HMR_2111_REV [mitochondria] → 17beta-estradiol-2,3-quinone [mitochondria] + GSH [mitochondria]

21959. (reversible) (No12) (HMR_2111_REVNo12)
   2.89352e-08 prot_O60760 [peroxisome] + pmet_HMR_2111_REV [mitochondria] → 17beta-estradiol-2,3-quinone [mitochondria] + GSH [mitochondria]

21960. (reversible) (No13) (HMR_2111_REVNo13)
   2.89352e-08 prot_Q03013 [peroxisome] + pmet_HMR_2111_REV [mitochondria] → 17beta-estradiol-2,3-quinone [mitochondria] + GSH [mitochondria]

21961. (reversible) (No14) (HMR_2111_REVNo14)
   2.89352e-08 prot_O15217 [peroxisome] + pmet_HMR_2111_REV [mitochondria] → 17beta-estradiol-2,3-quinone [mitochondria] + GSH [mitochondria]

21962. (reversible) (No15) (HMR_2111_REVNo15)
   2.89352e-08 prot_Q16772 [peroxisome] + pmet_HMR_2111_REV [mitochondria] → 17beta-estradiol-2,3-quinone [mitochondria] + GSH [mitochondria]

21963. (reversible) (No16) (HMR_2111_REVNo16)
   2.89352e-08 prot_Q7RTV2 [peroxisome] + pmet_HMR_2111_REV [mitochondria] → 17beta-estradiol-2,3-quinone [mitochondria] + GSH [mitochondria]

21964. (reversible) (No17) (HMR_2111_REVNo17)
   2.89352e-08 prot_Q9Y2Q3 [peroxisome] + pmet_HMR_2111_REV [mitochondria] → 17beta-estradiol-2,3-quinone [mitochondria] + GSH [mitochondria]

21965. (reversible) (No18) (HMR_2111_REVNo18)
   2.89352e-08 prot_P28161 [peroxisome] + pmet_HMR_2111_REV [mitochondria] → 17beta-estradiol-2,3-quinone [mitochondria] + GSH [mitochondria]

21966. (reversible) (No19) (HMR_2111_REVNo19)
   2.89352e-08 prot_P08263 [peroxisome] + pmet_HMR_2111_REV [mitochondria] → 17beta-estradiol-2,3-quinone [mitochondria] + GSH [mitochondria]

21967. (reversible) (No20) (HMR_2111_REVNo20)
   2.89352e-08 prot_P09210 [peroxisome] + pmet_HMR_2111_REV [mitochondria] → 17beta-estradiol-2,3-quinone [mitochondria] + GSH [mitochondria]

21968. (reversible) (No1) (HMR_2112_REVNo1)
   2.89352e-08 prot_P10620 [peroxisome] + pmet_HMR_2112_REV [endoplasmic reticulum] → 17beta-estradiol-2,3-quinone [endoplasmic reticulum] + GSH [endoplasmic reticulum]

21969. (reversible) (No2) (HMR_2112_REVNo2)
   0.000479837 prot_Q9H4Y5 [peroxisome] + pmet_HMR_2112_REV [endoplasmic reticulum] → 17beta-estradiol-2,3-quinone [endoplasmic reticulum] + GSH [endoplasmic reticulum]

21970. (reversible) (No3) (HMR_2112_REVNo3)
   2.89352e-08 prot_P09211 [peroxisome] + pmet_HMR_2112_REV [endoplasmic reticulum] → 17beta-estradiol-2,3-quinone [endoplasmic reticulum] + GSH [endoplasmic reticulum]

21971. (reversible) (No4) (HMR_2112_REVNo4)
   2.89352e-08 prot_Q99735 [peroxisome] + pmet_HMR_2112_REV [endoplasmic reticulum] → 17beta-estradiol-2,3-quinone [endoplasmic reticulum] + GSH [endoplasmic reticulum]